One subsystem of Path2Models BMID000000140669, a genome-scale metabolic model of Acaryochloris marina (strain MBIC 11017): 31 reactions and 73 genes.
The model assigns no subsystems; reactions are grouped by the KEGG pathway of their KEGG reaction, so a group may be only a fragment of its pathway. Arrows are two-way because the pipeline did not curate directions.

1. D-fructose-1,6-bisphosphate D-glyceraldehyde-3-phosphate-lyase (glycerone-phosphate-forming), EC 4.1.2.13
   D-fructofuranose 1,6-bisphosphate(4-) ⇌ D-glyceraldehyde 3-phosphate + glycerone phosphate  (intracellular)
   Genes: AM1_1506 or AM1_3372 or MetaCyc_GCZJ_1496_MONOMER or MetaCyc_GCZJ_3361_MONOMER

2. ATP:glycerone phosphotransferase, EC 2.7.1.29
   H(+) + ADP + glycerone phosphate ⇌ ATP + glycerone  (intracellular)

3. ATP:D-fructose-6-phosphate 1-phosphotransferase, EC 2.7.1.11
   H(+) + D-fructofuranose 1,6-bisphosphate(4-) + ADP ⇌ ATP + beta-D-fructofuranose 6-phosphate(2-)  (intracellular)
   Genes: AM1_3947 or AM1_D0143 or AM1_2283 or AM1_2875 or AM1_5758 or AM1_6321 or MetaCyc_GCZJ_7725_MONOMER or MetaCyc_GCZJ_3934_MONOMER

4. D-Fructose-1,6-bisphosphate 1-phosphohydrolase, EC 3.1.3.11
   H2O + D-fructofuranose 1,6-bisphosphate(4-) ⇌ beta-D-fructofuranose 6-phosphate(2-) + phosphate  (intracellular)
   Genes: AM1_2283 or AM1_2875 or AM1_5758 or AM1_6321 or AM1_3947 or AM1_D0143 or MetaCyc_GCZJ_2272_MONOMER or MetaCyc_GCZJ_2864_MONOMER or MetaCyc_GCZJ_5745_MONOMER or MetaCyc_GCZJ_6306_MONOMER

5. 3-Phosphoserine:2-oxoglutarate aminotransferase, EC 2.6.1.52
   2-oxoglutarate + O-phospho-L-serine ⇌ 3-phospho-hydroxypyruvate + L-glutamate  (intracellular)
   Genes: AM1_2154 or MetaCyc_GCZJ_2144_MONOMER

6. 3-Phospho-D-glycerate:NAD+ 2-oxidoreductase, EC 1.1.1.95
   H(+) + NADH(2-) + 3-phospho-hydroxypyruvate ⇌ 3-phospho-D-glycerate + NAD(+)  (intracellular)
   Genes: AM1_1274 or MetaCyc_GCZJ_1264_MONOMER

7. 2-Phospho-D-glycerate 2,3-phosphomutase, EC 5.4.2.1, 5.4.2.4
   3-phospho-D-glycerate ⇌ 2-phospho-D-glycerate  (intracellular)
   Genes: AM1_1138 or AM1_1643 or AM1_3583 or AM1_6376 or MetaCyc_GCZJ_720_MONOMER or MetaCyc_GCZJ_1128_MONOMER or MetaCyc_GCZJ_1633_MONOMER or MetaCyc_GCZJ_3570_MONOMER or MetaCyc_GCZJ_6361_MONOMER

8. 2-phospho-D-glycerate hydro-lyase (phosphoenolpyruvate-forming), EC 4.2.1.11
   H2O + phosphoenolpyruvate ⇌ 2-phospho-D-glycerate  (intracellular)
   Genes: AM1_3978 or MetaCyc_GCZJ_3965_MONOMER

9. ATP:(R)-glycerate 2-phosphotransferase, EC 2.7.1.165, 2.7.1.31
   H(+) + 2-phospho-D-glycerate + ADP ⇌ D-glycerate + ATP  (intracellular)

10. D-Glycerate:NAD+ 2-oxidoreductase, EC 1.1.1.26, 1.1.1.29, 1.1.1.79, 1.1.1.81
   H(+) + NADH(2-) + 3-hydroxypyruvate ⇌ D-glycerate + NAD(+)  (intracellular)
   Genes: MetaCyc_GCZJ_1264_MONOMER

11. (S)-malate:NAD+ oxidoreductase, EC 1.1.1.299, 1.1.1.37, 1.1.1.38
   H(+) + NADH(2-) + oxaloacetate ⇌ NAD(+) + (S)-malate  (intracellular)
   Genes: AM1_2135

12. S-(hydroxymethyl)glutathione dehydrogenase, EC 1.-.-.-, 1.1.1.284
   H(+) + NADH(2-) + S-formylglutathionate(1-) ⇌ S-(hydroxymethyl)glutathione(1-) + NAD(+)  (intracellular)
   Genes: AM1_2463

13. S-(hydroxymethyl)glutathione synthase, EC 4.4.1.22
   formaldehyde + glutathione ⇌ S-(hydroxymethyl)glutathione(1-)  (intracellular)

14. methanol:NAD+ oxidoreductase, EC 1.1.1.244
   H(+) + NADH(2-) + formaldehyde ⇌ methanol + NAD(+)  (intracellular)
   Genes: AM1_3715

15. Methanol:oxygen oxidereductase, EC 1.1.3.13
   hydrogen peroxide + formaldehyde ⇌ methanol + dioxygen  (intracellular)
   Genes: AM1_3715

16. methanol:ferricytochrome-c oxidoreductase, EC 1.1.2.7
   2 H(+) + 2 ferrocytochrome c + formaldehyde ⇌ methanol + 2 ferricytochrome c  (intracellular)
   Genes: AM1_3715

17. Formate:NAD+ oxidoreductase, EC 1.2.1.2
   formate + NAD(+) ⇌ NADH(2-) + CO(2)  (intracellular)
   Genes: MetaCyc_GCZJ_7716_MONOMER

18. phosphate:oxaloacetate carboxy-lyase (adding phosphate;phosphoenolpyruvate-forming), EC 4.1.1.31
   H(+) + oxaloacetate + phosphate ⇌ CO(2) + H2O + phosphoenolpyruvate  (intracellular)
   Genes: AM1_4560

19. pyruvate:ferredoxin 2-oxidoreductase (CoA-acetylating), EC 1.2.7.-, 1.2.7.1
   H(+) + CO(2) + reduced ferredoxin + acetyl-CoA(4-) ⇌ CoA + oxidized ferredoxin + pyruvate  (intracellular)
   Genes: AM1_0439 or AM1_0696 or AM1_1352 or AM1_3571 or AM1_4361 or AM1_D0258

20. ATP:pyruvate,water phosphotransferase, EC 2.7.9.2
   H2O + pyruvate + ATP ⇌ 2 H(+) + AMP + phosphoenolpyruvate + phosphate  (intracellular)
   Genes: AM1_0440 or AM1_1645 or AM1_2347 or AM1_4598 or AM1_D0156 or AM1_0444 or AM1_0950 or AM1_3315 or MetaCyc_GCZJ_7738_MONOMER or MetaCyc_GCZJ_435_MONOMER or MetaCyc_GCZJ_1635_MONOMER or MetaCyc_GCZJ_2336_MONOMER

21. ATP:acetate phosphotransferase, EC 2.7.2.1, 2.7.2.15
   acetyl phosphate(2-) + ADP ⇌ acetate + ATP  (intracellular)
   Genes: AM1_0445 or MetaCyc_GCZJ_440_MONOMER

22. Acetate:CoA ligase (AMP-forming), EC 6.2.1.1
   diphosphate(3-) + AMP + acetyl-CoA(4-) ⇌ CoA + acetate + ATP  (intracellular)
   Genes: AM1_2748 or MetaCyc_GCZJ_432_MONOMER or MetaCyc_GCZJ_2737_MONOMER

23. S-Formylglutathione hydrolase, EC 3.1.2.12
   H2O + S-formylglutathionate(1-) ⇌ H(+) + formate + glutathione  (intracellular)
   Genes: AM1_5939

24. Hydrogen:Coenzyme F420 oxidoreductase, EC 1.12.98.1
   H(+) + reduced coenzyme F420 ⇌ H(+) + coenzyme gamma-F420-2(4-) + H2  (intracellular)
   Genes: AM1_2849 or MetaCyc_GCZJ_2838_MONOMER

25. Coenzyme B:coenzyme M:methanophenazine oxidoreductase, EC 1.8.98.1
   methanophenazine + coenzyme M + Coenzyme B ⇌ CoM-S-S-CoB(4-) + dihydromethanophenazine  (intracellular)
   Genes: AM1_5526

26. (R)-2-phospho-3-sulfolactate phosphohydrolase, EC 3.1.3.71
   (2R)-2-O-phosphonato-3-sulfonatolactate(4-) + H2O ⇌ (R)-3-sulfolactate + phosphate  (intracellular)
   Genes: AM1_1366 or AM1_C0085 or MetaCyc_GCZJ_7285_MONOMER or MetaCyc_GCZJ_1354_MONOMER or MetaCyc_GCZJ_3645_MONOMER

27. acetyl-CoA:phosphate acetyltransferase, EC 2.3.1.8
   CoA + acetyl phosphate(2-) ⇌ acetyl-CoA(4-) + phosphate  (intracellular)

28. O-phospho-L-serine phosphohydrolase, EC 3.1.3.2, 3.1.3.26, 3.1.3.3, 3.1.3.8
   H2O + O-phospho-L-serine ⇌ L-serine + phosphate  (intracellular)

29. L-Serine:glyoxylate aminotransferase, EC 2.6.1.45
   L-serine + glyoxylate ⇌ glycine + 3-hydroxypyruvate  (intracellular)
   Genes: AM1_2262 or AM1_1938 or MetaCyc_GCZJ_846_MONOMER

30. 5,10-Methylenetetrahydrofolate:glycine hydroxymethyltransferase, EC 2.1.2.1
   (6R)-5,10-methylenetetrahydrofolate + H2O + glycine ⇌ L-serine + (6S)-5,6,7,8-tetrahydrofolate  (intracellular)
   Genes: AM1_1938 or AM1_1532 or MetaCyc_GCZJ_1929_MONOMER

31. 5,10-methylenetetrahydromethanopterin:glycine hydroxymethyltransferase, EC 2.1.2.-, 2.1.2.1
   H2O + glycine + 5,10-methylenetetrahydromethanopterin(3-) ⇌ L-serine + 5,6,7,8-tetrahydromethanopterin(3-)  (intracellular)
   Genes: AM1_1938

Subsystem: Methane metabolism